bin31.mdl (vicru93/Community-scale-metabolic-modelling-in-AD): Glycine, serine and threonine metabolism
Organism: an organism or community that the file does not name
19 reactions and 30 genes.
The model file names no subsystems; reactions are grouped by the subsystem or pathway that their identifiers have in BiGG, VMH, KEGG or MetaCyc, so a group may be only a fragment of its pathway.

reaction | equation | compartment | EC | gene rule | PMID
ATP:L-aspartate 4-phosphotransferase | ATP + L-Aspartate <-> ADP + 4-Phospho-L-aspartate | cytosol | 2.7.2.4 | bin31_SPAdes_re-assembly_contigs.fa_assembly.RAST.CDS.2388 | -
L-Aspartate-4-semialdehyde:NADP+ oxidoreductase (phosphorylating) | NADPH + H+ + 4-Phospho-L-aspartate -> NADP + Phosphate + L-Aspartate4-semialdehyde | cytosol | 1.2.1.11 | bin31_SPAdes_re-assembly_contigs.fa_assembly.RAST.CDS.2387_mRNA and bin31_SPAdes_re-assembly_contigs.fa_assembly.RAST.CDS.2387 | -
L-Homoserine:NAD+ oxidoreductase | NAD + L-Homoserine <-> NADH + H+ + L-Aspartate4-semialdehyde | cytosol | 1.1.1.3 | bin31_SPAdes_re-assembly_contigs.fa_assembly.RAST.CDS.2388 | -
L-Homoserine:NADP+ oxidoreductase | NADP + L-Homoserine <-> NADPH + H+ + L-Aspartate4-semialdehyde | cytosol | 1.1.1.3 | bin31_SPAdes_re-assembly_contigs.fa_assembly.RAST.CDS.2388 | -
ATP:(R)-glycerate 3-phosphotransferase | ATP + Glycerate -> ADP + H+ + 3-Phosphoglycerate | cytosol | 2.7.1.31 | bin31_SPAdes_re-assembly_contigs.fa_assembly.RAST.CDS.1742 and bin31_SPAdes_re-assembly_contigs.fa_assembly.RAST.CDS.1742_mRNA | -
3-Phospho-D-glycerate:NAD+ 2-oxidoreductase | NAD + 3-Phosphoglycerate <-> NADH + H+ + 3-Phosphonooxypyruvate | cytosol | 1.1.1.95 | bin31_SPAdes_re-assembly_contigs.fa_assembly.RAST.CDS.2144_mRNA and bin31_SPAdes_re-assembly_contigs.fa_assembly.RAST.CDS.2144 and bin31_SPAdes_re-assembly_contigs.fa_assembly.RAST.CDS.1015_mRNA and bin31_SPAdes_re-assembly_contigs.fa_assembly.RAST.CDS.1015 | -
3-Phosphoserine:2-oxoglutarate aminotransferase | 2-Oxoglutarate + phosphoserine <-> L-Glutamate + 3-Phosphonooxypyruvate | cytosol | 2.6.1.52 | bin31_SPAdes_re-assembly_contigs.fa_assembly.RAST.CDS.1016 and bin31_SPAdes_re-assembly_contigs.fa_assembly.RAST.CDS.1016_mRNA | -
O-phospho-L-homoserine phosphate-lyase (adding water;L-threonine-forming) | H2O + O-Phospho-L-homoserine -> Phosphate + L-Threonine | cytosol | 4.2.3.1, 4.2.99.2 | bin31_SPAdes_re-assembly_contigs.fa_assembly.RAST.CDS.807 and bin31_SPAdes_re-assembly_contigs.fa_assembly.RAST.CDS.807_mRNA | -
L-Threonine:NAD+ oxidoreductase | NAD + L-Threonine <-> NADH + H+ + L-2-Amino-acetoacetate | cytosol | 1.1.1.103 | bin31_SPAdes_re-assembly_contigs.fa_assembly.RAST.CDS.505 | -
L-threonine acetaldehyde-lyase (glycine-forming) | L-Threonine <-> Glycine + Acetaldehyde | cytosol | 4.1.2.5 | bin31_SPAdes_re-assembly_contigs.fa_assembly.RAST.CDS.293 and bin31_SPAdes_re-assembly_contigs.fa_assembly.RAST.CDS.293_mRNA | -
5,10-Methylenetetrahydrofolate:glycine hydroxymethyltransferase | H2O + Glycine + 5-10-Methylenetetrahydrofolate <-> L-Serine + Tetrahydrofolate | cytosol | 2.1.2.1 | bin31_SPAdes_re-assembly_contigs.fa_assembly.RAST.CDS.461 and bin31_SPAdes_re-assembly_contigs.fa_assembly.RAST.CDS.461_mRNA | -
L-serine ammonia-lyase | L-Serine -> NH3 + Pyruvate | cytosol | 4.3.1.17, 4.3.1.19 | bin31_SPAdes_re-assembly_contigs.fa_assembly.RAST.CDS.355 | -
S-aminomethyldihydrolipoylprotein:(6S)-tetrahydrofolate aminomethyltransferase (ammonia-forming) | Tetrahydrofolate + S-Aminomethyldihydrolipoylprotein -> NH3 + 5-10-Methylenetetrahydrofolate + Dihydrolipolprotein | cytosol | 2.1.2.10 | bin31_SPAdes_re-assembly_contigs.fa_assembly.RAST.CDS.783 and bin31_SPAdes_re-assembly_contigs.fa_assembly.RAST.CDS.783_mRNA and bin31_SPAdes_re-assembly_contigs.fa_assembly.RAST.CDS.292 and bin31_SPAdes_re-assembly_contigs.fa_assembly.RAST.CDS.292_mRNA | -
glycine:lipoylprotein oxidoreductase (decarboxylating and acceptor-aminomethylating) | Glycine + H+ + Lipoylprotein -> CO2 + S-Aminomethyldihydrolipoylprotein | cytosol | 1.4.4.2 | bin31_SPAdes_re-assembly_contigs.fa_assembly.RAST.CDS.381_mRNA and bin31_SPAdes_re-assembly_contigs.fa_assembly.RAST.CDS.381 | -
L-Allothreonine acetaldehyde-lyase | L-Allothreonine <-> Glycine + Acetaldehyde | cytosol | 4.1.2.48, 4.1.2.49, 4.1.2.5 | bin31_SPAdes_re-assembly_contigs.fa_assembly.RAST.CDS.293 and bin31_SPAdes_re-assembly_contigs.fa_assembly.RAST.CDS.293_mRNA | -
Acetyl-CoA:glycine C-acetyltransferase | Acetyl-CoA + Glycine -> CoA + L-2-Amino-acetoacetate | cytosol | 2.3.1.29 | bin31_SPAdes_re-assembly_contigs.fa_assembly.RAST.CDS.831 and bin31_SPAdes_re-assembly_contigs.fa_assembly.RAST.CDS.351 and bin31_SPAdes_re-assembly_contigs.fa_assembly.RAST.CDS.351_mRNA and bin31_SPAdes_re-assembly_contigs.fa_assembly.RAST.CDS.831_mRNA | -
Succinyl-CoA:glycine C-succinyl-transferase(decarboxylating) | Glycine + H+ + Succinyl-CoA -> CoA + CO2 + 5-Aminolevulinate | cytosol | 2.3.1.37 | - | -
choline dehydrogenase | NAD + Choline <-> NADH + H+ + Betaine aldehyde | cytosol | 1.1.1.1 | bin31_SPAdes_re-assembly_contigs.fa_assembly.RAST.CDS.2482 | -
O-phospho-L-serine phosphohydrolase | H2O + phosphoserine -> Phosphate + L-Serine | cytosol | 3.1.3.3 | - | -